AGORA 1.03 Clostridium difficile NAP07: Pyruvate metabolism
Organism: Clostridium difficile NAP07
17 reactions and 24 genes.

reaction | equation | compartment | EC | gene rule | PMID
aldehyde dehydrogenase (aminoacetaldehyde, nad[c]) | Aminoacetaldehyde + Water + Nicotinamide adenine dinucleotide <=> Glycine + 2 proton + Nicotinamide adenine dinucleotide - reduced | cytosol | - | 525258.3.peg.1857 | -
acetaldehyde dehydrogenase (acetylating) | acetaldehyde + Coenzyme A + Nicotinamide adenine dinucleotide <=> Acetyl-CoA + proton + Nicotinamide adenine dinucleotide - reduced | cytosol | 1.2.1.10 | 525258.3.peg.1160 or 525258.3.peg.396 | -
Acetyl-CoA:carbon-dioxide ligase (ADP-forming) | Acetyl-CoA + Carboxybiotin-carboxyl-carrier protein => Holocarboxylase (biotin covalent bound to Lys residue of apoC) + Malonyl-CoA | cytosol | - | 525258.3.peg.2558 and 525258.3.peg.2559 | -
Pyruvate-flavodoxin oxidoreductase (EC 1.2.7.-) | Acetyl-CoA + carbon dioxide + Reduced ferredoxin <=> Coenzyme A + Oxidized ferredoxin + proton + pyruvate | cytosol | - | 525258.3.peg.1360 | -
D-Lactate Dehydrogenase | (R)-lactate + Nicotinamide adenine dinucleotide <=> proton + Nicotinamide adenine dinucleotide - reduced + pyruvate | cytosol | 1.1.1.28 | 525258.3.peg.372 | -
pyruvate formate lyase | Coenzyme A + pyruvate => Acetyl-CoA + Formate | cytosol | 2.3.1.54 | (525258.3.peg.121 and 525258.3.peg.123 and 525258.3.peg.3268 and 525258.3.peg.3269) or (525258.3.peg.2071 and 525258.3.peg.2072) or (525258.3.peg.891 and 525258.3.peg.892) | -
phosphotransacetylase | Acetyl-CoA + hydrogenphosphate <=> Acetyl phosphate + Coenzyme A | cytosol | 2.3.1.8 | - | -
acetate kinase | acetate + ATP <=> Acetyl phosphate + ADP | cytosol | 2.7.2.1, 2.7.2.15 | 525258.3.peg.3207 | -
alcohol dehydrogenase (glycerol) | D-Glyceraldehyde + proton + Nicotinamide adenine dinucleotide - reduced <=> Glycerol + Nicotinamide adenine dinucleotide | cytosol | 1.1.1.21, 1.1.1.72 | 525258.3.peg.1021 or 525258.3.peg.1119 or 525258.3.peg.1160 or 525258.3.peg.1223 or 525258.3.peg.2527 or 525258.3.peg.396 | -
L-Lactate dehydrogenase, irreversible | 2 Ferricytochrome c + (S)-lactate => 2 Ferrocytochrome C + 2 proton + pyruvate | cytosol | - | 525258.3.peg.2813 | -
L-Lactate dehydrogenase (ubiquinone) | (S)-lactate + Ubiquinone-8 => pyruvate + Ubiquinol-8 | cytosol | 1.1.2.3 | 525258.3.peg.2813 | -
L-Lactate dehydrogenase (menaquinone) | (S)-lactate + Menaquinone 8 => Menaquinol 8 + pyruvate | cytosol | 1.1.2.3 | 525258.3.peg.2813 | -
Methylglyoxal Synthase | Dihydroxyacetone phosphate => methylglyoxal + hydrogenphosphate | cytosol | 4.2.3.3 | 525258.3.peg.3229 | -
Lactoylglutathione Lyase | Reduced glutathione + methylglyoxal => (R)-S-lactoylglutathionate(1-) | cytosol | 4.4.1.5 | 525258.3.peg.3249 | -
Hydroxyacylglutathione Hydrolase | Water + (R)-S-lactoylglutathionate(1-) => Reduced glutathione + proton + (R)-lactate | cytosol | 3.1.2.6 | 525258.3.peg.1319 | -
D-Lactate dehydrogenase irreversible | 2 Ferricytochrome c + (R)-lactate => 2 Ferrocytochrome C + 2 proton + pyruvate | cytosol | - | 525258.3.peg.372 | -
D-lactate dehydrogenase | (R)-lactate + Ubiquinone-8 => pyruvate + Ubiquinol-8 | cytosol | - | 525258.3.peg.372 | -